Pathway: Microbial metabolism in diverse environments - Saimiri boliviensis boliviensis (Bolivian squirrel monkey)
KEGG pathway sbq01120
Organism: Saimiri boliviensis boliviensis (Bolivian squirrel monkey) (Eukaryotes > Animals > Mammals > Primates)
Genes are placed on KEGG's reference pathway by orthology. The organism may not use every step.
Class: Pathway map

Pentose phosphate pathway (Pentose phosphate cycle) (module M00004, complete in this genome)
1. beta-D-Glucose 6-phosphate <=> D-Glucono-1,5-lactone 6-phosphate. beta-D-Glucose 6-phosphate + NADP+ <=> D-Glucono-1,5-lactone 6-phosphate + NADPH + H+ (R02736, EC 1.1.1.363, 1.1.1.49). Catalysed by glucose-6-phosphate 1-dehydrogenase: G6PD (101042884). Alternatively: beta-D-Glucose 6-phosphate + NAD+ <=> D-Glucono-1,5-lactone 6-phosphate + NADH + H+ (R10907, EC 1.1.1.363). Catalysed by glucose-6-phosphate 1-dehydrogenase: G6PD.
2. D-Glucono-1,5-lactone 6-phosphate <=> 6-Phospho-D-gluconate. D-Glucono-1,5-lactone 6-phosphate + H2O <=> 6-Phospho-D-gluconate (R02035, EC 3.1.1.31). Catalysed by 6-phosphogluconolactonase: PGLS (101033245).
3. 6-Phospho-D-gluconate <=> D-Ribulose 5-phosphate. 6-Phospho-D-gluconate + NADP+ <=> D-Ribulose 5-phosphate + CO2 + NADPH + H+ (R01528, EC 1.1.1.44). Catalysed by 6-phosphogluconate dehydrogenase: PGD (101050003). Alternatively: 6-Phospho-D-gluconate + NAD+ <=> D-Ribulose 5-phosphate + CO2 + NADH + H+ (R10221, EC 1.1.1.343). Catalysed by 6-phosphogluconate dehydrogenase: PGD.
4. D-Ribulose 5-phosphate <=> D-Xylulose 5-phosphate (R01529, EC 5.1.3.1). Catalysed by ribulose-phosphate 3-epimerase: RPE (101052870).
5. From the product of step 3: D-Ribulose 5-phosphate <=> D-Ribose 5-phosphate. D-Ribose 5-phosphate <=> D-Ribulose 5-phosphate (R01056, EC 5.3.1.6). Catalysed by ribose 5-phosphate isomerase A: RPIA (101041204).
6. D-Ribose 5-phosphate + D-Xylulose 5-phosphate <=> Sedoheptulose 7-phosphate + D-Glyceraldehyde 3-phosphate. Sedoheptulose 7-phosphate + D-Glyceraldehyde 3-phosphate <=> D-Ribose 5-phosphate + D-Xylulose 5-phosphate (R01641, EC 2.2.1.1). Catalysed by transketolase: TKTL1 (101038637), TKT (101044210), TKTL2 (101052874).
7. Sedoheptulose 7-phosphate + D-Glyceraldehyde 3-phosphate <=> D-Erythrose 4-phosphate + D-Fructose 6-phosphate (R08575, EC 2.2.1.2). Catalysed by transaldolase: TALDO1 (101033669).
8. D-Erythrose 4-phosphate + D-Xylulose 5-phosphate <=> D-Fructose 6-phosphate + D-Glyceraldehyde 3-phosphate. D-Fructose 6-phosphate + D-Glyceraldehyde 3-phosphate <=> D-Erythrose 4-phosphate + D-Xylulose 5-phosphate (R01067, EC 2.2.1.1). Catalysed by transketolase: TKTL1, TKT, TKTL2.
9. D-Fructose 6-phosphate <=> alpha-D-Glucose 6-phosphate. alpha-D-Glucose 6-phosphate <=> D-Fructose 6-phosphate (R13199, EC 5.3.1.9). Catalysed by glucose-6-phosphate isomerase: GPI (101038160).
10. alpha-D-Glucose 6-phosphate <=> beta-D-Glucose 6-phosphate (R02739, EC 5.3.1.9). Catalysed by glucose-6-phosphate isomerase: GPI.

Reductive pentose phosphate cycle (Calvin cycle) (module M00165, partly present)
1. CO2 + D-Ribulose 1,5-bisphosphate <=> 3-Phospho-D-glycerate. Reaction R00024. No gene is listed for this step.
2. 3-Phospho-D-glycerate <=> 3-Phospho-D-glyceroyl phosphate. ATP + 3-Phospho-D-glycerate <=> ADP + 3-Phospho-D-glyceroyl phosphate (R01512, EC 2.7.2.3). Catalysed by phosphoglycerate kinase: PGK2 (101030477), PGK1 (101047185).
3. 3-Phospho-D-glyceroyl phosphate <=> D-Glyceraldehyde 3-phosphate. D-Glyceraldehyde 3-phosphate + Orthophosphate + NAD+ <=> 3-Phospho-D-glyceroyl phosphate + NADH + H+ (R01061, EC 1.2.1.12). Catalysed by glyceraldehyde 3-phosphate dehydrogenase (phosphorylating): 101035230, GAPDH (101039451).
4. D-Glyceraldehyde 3-phosphate <=> Glycerone phosphate (R01015, EC 5.3.1.1). Catalysed by triosephosphate isomerase (TIM): TPI1 (101031671).
5. D-Glyceraldehyde 3-phosphate + Glycerone phosphate <=> D-Fructose 1,6-bisphosphate. D-Fructose 1,6-bisphosphate <=> Glycerone phosphate + D-Glyceraldehyde 3-phosphate (R01068, EC 4.1.2.13). Catalysed by fructose-bisphosphate aldolase, class I: ALDOA (101036642), ALDOB (101037981), ALDOC (101048446).
6. D-Fructose 1,6-bisphosphate <=> D-Fructose 6-phosphate. D-Fructose 1,6-bisphosphate + H2O <=> D-Fructose 6-phosphate + Orthophosphate (R00762, EC 3.1.3.11). Catalysed by fructose-1,6-bisphosphatase I: FBP2 (101028234), FBP1 (101028557).
7. D-Fructose 6-phosphate + D-Glyceraldehyde 3-phosphate <=> D-Erythrose 4-phosphate + D-Xylulose 5-phosphate. Reaction R01067 (TKTL1, TKT, TKTL2), as in step 8 of module M00004.
8. D-Erythrose 4-phosphate + Glycerone phosphate <=> Sedoheptulose 1,7-bisphosphate. Sedoheptulose 1,7-bisphosphate <=> Glycerone phosphate + D-Erythrose 4-phosphate (R01829, EC 4.1.2.13). Catalysed by fructose-bisphosphate aldolase, class I: ALDOA, ALDOB, ALDOC.
9. From the product of step 7: D-Erythrose 4-phosphate + D-Fructose 6-phosphate <=> Sedoheptulose 7-phosphate + D-Glyceraldehyde 3-phosphate. Reaction R08575 (TALDO1), as in step 7 of module M00004.
10. From the product of step 8: Sedoheptulose 1,7-bisphosphate <=> Sedoheptulose 7-phosphate. Reaction R01845. No gene is listed for this step.
11. Sedoheptulose 7-phosphate + D-Glyceraldehyde 3-phosphate <=> D-Ribose 5-phosphate + D-Xylulose 5-phosphate. Reaction R01641 (TKTL1, TKT, TKTL2), as in step 6 of module M00004.
12. D-Ribose 5-phosphate <=> D-Ribulose 5-phosphate. Reaction R01056 (RPIA), as in step 5 of module M00004.
13. From the product of step 11: D-Xylulose 5-phosphate <=> D-Ribulose 5-phosphate. Reaction R01529 (RPE), as in step 4 of module M00004.
14. D-Ribulose 5-phosphate <=> D-Ribulose 1,5-bisphosphate. Reaction R01523. No gene is listed for this step.

Further reactions
- Acetyl-CoA <=> Malonyl-CoA. ATP + Acetyl-CoA + HCO3- <=> ADP + Orthophosphate + Malonyl-CoA (R00742, EC 6.4.1.2). Catalysed by acetyl-CoA carboxylase / biotin carboxylase 2: ACACB (101037726); acetyl-CoA carboxylase / biotin carboxylase 1: ACACA (101031989).
- 3-Hydroxypropionyl-CoA <=> Propenoyl-CoA. 3-Hydroxypropionyl-CoA <=> Propenoyl-CoA + H2O (R03045, EC 4.2.1.17). Catalysed by enoyl-CoA hydratase: ECHS1 (101047632); enoyl-CoA hydratase / 3-hydroxyacyl-CoA dehydrogenase / 3,2-trans-enoyl-CoA isomerase: EHHADH (101049266); enoyl-CoA hydratase / long-chain 3-hydroxyacyl-CoA dehydrogenase: HADHA (101047074).
- Propanoyl-CoA <=> (S)-Methylmalonyl-CoA. ATP + Propanoyl-CoA + HCO3- <=> ADP + Orthophosphate + (S)-Methylmalonyl-CoA (R01859, EC 6.4.1.3). Catalysed by propionyl-CoA carboxylase alpha subunit: PCCA (101031885); propionyl-CoA carboxylase beta subunit: PCCB (101045593), 104651197.
- (S)-Methylmalonyl-CoA <=> (R)-Methylmalonyl-CoA. (R)-Methylmalonyl-CoA <=> (S)-Methylmalonyl-CoA (R02765, EC 5.1.99.1). Catalysed by methylmalonyl-CoA/ethylmalonyl-CoA epimerase: MCEE (101041483).
- (R)-Methylmalonyl-CoA <=> Succinyl-CoA (R00833, EC 5.4.99.2). Catalysed by methylmalonyl-CoA mutase: MUT (101027924).
- Succinate <=> Fumarate. Quinone + Succinate <=> Hydroquinone + Fumarate (R02164, EC 1.3.5.1). Catalysed by succinate dehydrogenase (ubiquinone) flavoprotein subunit: SDHA (101049489); succinate dehydrogenase (ubiquinone) iron-sulfur subunit: SDHB (101044303); succinate dehydrogenase (ubiquinone) cytochrome b560 subunit: 101051329, SDHC (101052834); succinate dehydrogenase (ubiquinone) membrane anchor subunit: SDHD (101028994).
- Fumarate <=> (S)-Malate. (S)-Malate <=> Fumarate + H2O (R01082, EC 4.2.1.2). Catalysed by fumarate hydratase, class II: FH (101048662).
- Crotonoyl-CoA <=> (S)-3-Hydroxybutanoyl-CoA. (S)-3-Hydroxybutanoyl-CoA <=> Crotonoyl-CoA + H2O (R03026, EC 4.2.1.17). Catalysed by enoyl-CoA hydratase: ECHS1; enoyl-CoA hydratase / 3-hydroxyacyl-CoA dehydrogenase / 3,2-trans-enoyl-CoA isomerase: EHHADH; enoyl-CoA hydratase / long-chain 3-hydroxyacyl-CoA dehydrogenase: HADHA.
- (S)-3-Hydroxybutanoyl-CoA <=> Acetoacetyl-CoA. (S)-3-Hydroxybutanoyl-CoA + NAD+ <=> Acetoacetyl-CoA + NADH + H+ (R01975, EC 1.1.1.35). Catalysed by 3-hydroxyacyl-CoA dehydrogenase: HADH (101048002); enoyl-CoA hydratase / 3-hydroxyacyl-CoA dehydrogenase / 3,2-trans-enoyl-CoA isomerase: EHHADH.
- Acetoacetyl-CoA <=> Acetyl-CoA. 2 Acetyl-CoA <=> CoA + Acetoacetyl-CoA (R00238, EC 2.3.1.9). Catalysed by acetyl-CoA C-acetyltransferase: ACAT1 (101041800), ACAT2 (101053550).
- Pyruvate <=> Oxaloacetate. ATP + Pyruvate + HCO3- <=> ADP + Orthophosphate + Oxaloacetate (R00344, EC 6.4.1.1). Catalysed by pyruvate carboxylase: PC (101036608).
- Oxaloacetate <=> (S)-Malate. (S)-Malate + NAD+ <=> Oxaloacetate + NADH + H+ (R00342, EC 1.1.1.37). Catalysed by malate dehydrogenase: MDH1 (101040730); malate dehydrogenase: MDH2 (101035915).
- 2-Oxoglutarate <=> Isocitrate. Isocitrate + NADP+ <=> 2-Oxoglutarate + CO2 + NADPH + H+ (R00267, EC 1.1.1.42). Catalysed by isocitrate dehydrogenase: IDH1 (101029012), IDH2 (101036463).
- Isocitrate <=> cis-Aconitate. Isocitrate <=> cis-Aconitate + H2O (R01900, EC 4.2.1.3). Catalysed by aconitate hydratase: ACO2 (101030647), 101039325, ACO1 (101043917).
- cis-Aconitate <=> Citrate. Citrate <=> cis-Aconitate + H2O (R01325, EC 4.2.1.3). Catalysed by aconitate hydratase: ACO2, 101039325, ACO1.
- Citrate <=> Acetyl-CoA. ATP + Citrate + CoA <=> ADP + Orthophosphate + Acetyl-CoA + Oxaloacetate (R00352, EC 2.3.3.8). Catalysed by ATP citrate (pro-S)-lyase: ACLY (101051906).
- (2S)-Ethylmalonyl-CoA <=> (2R)-Ethylmalonyl-CoA (R09979, EC 5.1.99.1). Catalysed by methylmalonyl-CoA/ethylmalonyl-CoA epimerase: MCEE.
- Oxaloacetate + Acetyl-CoA <=> Citrate. Citrate + CoA <=> Acetyl-CoA + H2O + Oxaloacetate (R00351, EC 2.3.3.1). Catalysed by citrate synthase: CS (101029193).
- Isocitrate <=> Oxalosuccinate. Isocitrate + NADP+ <=> Oxalosuccinate + NADPH + H+ (R01899, EC 1.1.1.42). Catalysed by isocitrate dehydrogenase: IDH1, IDH2.
- Oxalosuccinate <=> 2-Oxoglutarate. Oxalosuccinate <=> 2-Oxoglutarate + CO2 (R00268, EC 1.1.1.42). Catalysed by isocitrate dehydrogenase: IDH1, IDH2.
- 2-Oxoglutarate <=> L-Glutamate. L-Glutamate + NADP+ + H2O <=> 2-Oxoglutarate + Ammonia + NADPH + H+ (R00248, EC 1.4.1.3). Catalysed by glutamate dehydrogenase (NAD(P)+): GLUD1 (101028944), 101033096.
- Glutaryl-CoA <=> Crotonoyl-CoA. Glutaryl-CoA + Electron-transferring flavoprotein <=> Crotonoyl-CoA + Reduced electron-transferring flavoprotein + CO2 (R02488, EC 1.3.8.6). Catalysed by glutaryl-CoA dehydrogenase: GCDH (101043409).
- L-2-Aminoadipate <=> 2-Oxoadipate. L-2-Aminoadipate + 2-Oxoglutarate <=> 2-Oxoadipate + L-Glutamate (R01939, EC 2.6.1.39). Catalysed by kynurenine/2-aminoadipate aminotransferase: AADAT (101047103).
- Glycine <=> L-Serine. 5,10-Methylenetetrahydrofolate + Glycine + H2O <=> Tetrahydrofolate + L-Serine (R00945, EC 2.1.2.1). Catalysed by glycine hydroxymethyltransferase: SHMT2 (101030929), SHMT1 (101048112).
- L-Serine <=> Hydroxypyruvate. L-Serine + Glyoxylate <=> Hydroxypyruvate + Glycine (R00588, EC 2.6.1.45). Catalysed by alanine-glyoxylate transaminase / serine-glyoxylate transaminase / serine-pyruvate transaminase: AGXT (101031290).
- Hydroxypyruvate <=> D-Glycerate. D-Glycerate + NAD+ <=> Hydroxypyruvate + NADH + H+ (R01388, EC 1.1.1.81). Catalysed by glyoxylate/hydroxypyruvate reductase: GRHPR (101048292).
- D-Glycerate <=> 2-Phospho-D-glycerate. D-Glycerate + ATP <=> 2-Phospho-D-glycerate + ADP (R08572, EC 2.7.1.165). Catalysed by glycerate 2-kinase: GLYCTK (101052276).
- 2-Phospho-D-glycerate <=> Phosphoenolpyruvate. 2-Phospho-D-glycerate <=> Phosphoenolpyruvate + H2O (R00658, EC 4.2.1.11). Catalysed by enolase 1/2/3: ENO1 (101030202), ENO3 (101030436), 101032639, ENO2 (101033903).
- 5-Carboxy-2-pentenoyl-CoA <=> (3S)-3-Hydroxyadipyl-CoA. 5-Carboxy-2-pentenoyl-CoA + H2O <=> (3S)-3-Hydroxyadipyl-CoA (R06942, EC 4.2.1.17). Catalysed by enoyl-CoA hydratase: ECHS1; enoyl-CoA hydratase / 3-hydroxyacyl-CoA dehydrogenase / 3,2-trans-enoyl-CoA isomerase: EHHADH; enoyl-CoA hydratase / long-chain 3-hydroxyacyl-CoA dehydrogenase: HADHA.
- (3S)-3-Hydroxyadipyl-CoA <=> 3-Oxoadipyl-CoA. (3S)-3-Hydroxyadipyl-CoA + NAD+ <=> 3-Oxoadipyl-CoA + NADH + H+ (R06941, EC 1.1.1.35). Catalysed by 3-hydroxyacyl-CoA dehydrogenase: HADH; enoyl-CoA hydratase / 3-hydroxyacyl-CoA dehydrogenase / 3,2-trans-enoyl-CoA isomerase: EHHADH.
- Oxaloacetate <=> L-Aspartate. L-Aspartate + 2-Oxoglutarate <=> Oxaloacetate + L-Glutamate (R00355, EC 2.6.1.1). Catalysed by aspartate aminotransferase, cytoplasmic: GOT1L1 (101028876), GOT1 (101048049); aspartate aminotransferase, mitochondrial: GOT2 (101040558).
- Pyruvate <=> L-Alanine. L-Alanine + 2-Oxoglutarate <=> Pyruvate + L-Glutamate (R00258, EC 2.6.1.2). Catalysed by alanine transaminase: GPT (101049559), GPT2 (101051222).
- Acetate <=> Acetyl-CoA. ATP + Acetate + CoA <=> AMP + Diphosphate + Acetyl-CoA (R00235, EC 6.2.1.1). Catalysed by acetyl-CoA synthetase: ACSS2 (101045894), ACSS1 (101049041).
- Formate + Tetrahydrofolate <=> 10-Formyltetrahydrofolate. Tetrahydrofolate + Formate + ATP <=> ADP + Orthophosphate + 10-Formyltetrahydrofolate (R00943, EC 6.3.4.3). Catalysed by methylenetetrahydrofolate dehydrogenase (NADP+) / methenyltetrahydrofolate cyclohydrolase / formyltetrahydrofolate synthetase: MTHFD1 (101050716).
- 10-Formyltetrahydrofolate <=> 5,10-Methenyltetrahydrofolate. 5,10-Methenyltetrahydrofolate + H2O <=> 10-Formyltetrahydrofolate + H+ (R01655, EC 3.5.4.9). Catalysed by methylenetetrahydrofolate dehydrogenase (NADP+) / methenyltetrahydrofolate cyclohydrolase / formyltetrahydrofolate synthetase: MTHFD1.
- 5,10-Methenyltetrahydrofolate <=> 5,10-Methylenetetrahydrofolate. 5,10-Methylenetetrahydrofolate + NADP+ <=> 5,10-Methenyltetrahydrofolate + NADPH (R01220, EC 1.5.1.5). Catalysed by methylenetetrahydrofolate dehydrogenase (NADP+) / methenyltetrahydrofolate cyclohydrolase / formyltetrahydrofolate synthetase: MTHFD1.
- (2R)-3-Sulfolactate <=> 3-Sulfopyruvate. (2R)-3-Sulfolactate + NAD+ <=> 3-Sulfopyruvate + NADH + H+ (R07136, EC 1.1.1.37). Catalysed by malate dehydrogenase: MDH1; malate dehydrogenase: MDH2.
- 3-Oxopropanoate <=> Acetyl-CoA. 3-Oxopropanoate + CoA + NAD+ <=> Acetyl-CoA + CO2 + NADH + H+ (R00705, EC 1.2.1.18, 1.2.1.27). Catalysed by malonate-semialdehyde dehydrogenase (acetylating) / methylmalonate-semialdehyde dehydrogenase: ALDH6A1 (101054353).
- 3-Oxopropanoate <=> Acetyl-CoA. 3-Oxopropanoate + CoA + NADP+ <=> Acetyl-CoA + CO2 + NADPH + H+ (R00706, EC 1.2.1.18). Catalysed by malonate-semialdehyde dehydrogenase (acetylating) / methylmalonate-semialdehyde dehydrogenase: ALDH6A1.
- Glycerone <=> Glycerone phosphate. ATP + Glycerone <=> ADP + Glycerone phosphate (R01011, EC 2.7.1.29). Catalysed by triose/dihydroxyacetone kinase / FAD-AMP lyase (cyclizing): DAK (101047818).
- D-Fructose 6-phosphate <=> D-Fructose 1,6-bisphosphate. ATP + D-Fructose 6-phosphate <=> ADP + D-Fructose 1,6-bisphosphate (R00756, EC 2.7.1.11). Catalysed by 6-phosphofructokinase 1: PFKL (101031244), PFKM (101040210), PFKP (101044335).
- (S)-Malate <=> Pyruvate + CO2. (S)-Malate + NADP+ <=> Pyruvate + CO2 + NADPH + H+ (R00216, EC 1.1.1.40). Catalysed by malate dehydrogenase (oxaloacetate-decarboxylating)(NADP+): ME3 (101038368), ME1 (101039119).
- Sulfate <=> Adenylyl sulfate. ATP + Sulfate <=> Diphosphate + Adenylyl sulfate (R00529, EC 2.7.7.4). Catalysed by 3'-phosphoadenosine 5'-phosphosulfate synthase: PAPSS2 (101040187), PAPSS1 (101049900).
- Adenylyl sulfate <=> 3'-Phosphoadenylyl sulfate. ATP + Adenylyl sulfate <=> ADP + 3'-Phosphoadenylyl sulfate (R00509, EC 2.7.1.25). Catalysed by 3'-phosphoadenosine 5'-phosphosulfate synthase: PAPSS2, PAPSS1.
- Acetaldehyde <=> Acetate. Acetaldehyde + NAD+ + H2O <=> Acetate + NADH + H+ (R00710, EC 1.2.1.3). Catalysed by aldehyde dehydrogenase (NAD+): ALDH16A1 (101041297), ALDH2 (101047165), ALDH1B1 (101051338), ALDH3A2 (101052360); aldehyde dehydrogenase family 9 member A1: ALDH9A1 (101041228); aldehyde dehydrogenase family 7 member A1: ALDH7A1 (101045920).
- Acetaldehyde <=> Acetate. Acetaldehyde + NADP+ + H2O <=> Acetate + NADPH + H+ (R00711, EC 1.2.1.5). Catalysed by aldehyde dehydrogenase (NAD(P)+): ALDH3B2 (101028257), ALDH3A1 (101053003), ALDH3B1 (101054144).
- Ethylene oxide <=> Ethylene glycol. Ethylene oxide + H2O <=> Ethylene glycol (R05842, EC 3.3.2.10). Catalysed by soluble epoxide hydrolase / lipid-phosphate phosphatase: EPHX2 (101033420).
- Glycolate <=> Glyoxylate. Glycolate + NADP+ <=> Glyoxylate + NADPH + H+ (R00465, EC 1.1.1.79). Catalysed by glyoxylate/hydroxypyruvate reductase: GRHPR.
- Glycolate <=> Glyoxylate. Glycolate + Oxygen <=> Glyoxylate + Hydrogen peroxide (R00475, EC 1.1.3.15). Catalysed by (S)-2-hydroxy-acid oxidase: HAO1 (101049180), HAO2 (101050887).
- Succinate <=> Succinyl-CoA. ITP + Succinate + CoA <=> IDP + Orthophosphate + Succinyl-CoA (R00727, EC 6.2.1.4). Catalysed by succinyl-CoA synthetase alpha subunit: SUCLG1 (101054362); succinyl-CoA synthetase beta subunit: SUCLA2 (101035869), SUCLG2 (101037863).
- Fumarate + Acetoacetate <=> 4-Fumarylacetoacetate. Acetoacetate + Fumarate <=> 4-Fumarylacetoacetate + H2O (R01364, EC 3.7.1.2). Catalysed by fumarylacetoacetase: FAH (101034362).
- Pyruvate <=> Phosphoenolpyruvate. ATP + Pyruvate <=> ADP + Phosphoenolpyruvate (R00200, EC 2.7.1.40). Catalysed by pyruvate kinase: PKM (101027444).
- Pyruvate <=> Acetyl-CoA. Pyruvate + CoA + NAD+ <=> Acetyl-CoA + CO2 + NADH + H+ (R00209, EC 1.2.1.104). Catalysed by pyruvate dehydrogenase E1 component subunit alpha: PDHA2 (101046119), PDHA1 (101051150); pyruvate dehydrogenase E1 component subunit beta: PDHB (101028429); dihydrolipoyl dehydrogenase: DLD (101050596); pyruvate dehydrogenase E2 component (dihydrolipoyllysine-residue acetyltransferase): DLAT (101036488).
- Succinate semialdehyde <=> Succinate. Succinate semialdehyde + NAD+ + H2O <=> Succinate + NADH + H+ (R00713, EC 1.2.1.24). Catalysed by succinate-semialdehyde dehydrogenase: ALDH5A1 (101032615).
- Oxaloacetate <=> Phosphoenolpyruvate. GTP + Oxaloacetate <=> GDP + Phosphoenolpyruvate + CO2 (R00431, EC 4.1.1.32). Catalysed by phosphoenolpyruvate carboxykinase (GTP): PCK2 (101027719), PCK1 (101035593).
- Oxaloacetate <=> Phosphoenolpyruvate. ITP + Oxaloacetate <=> IDP + Phosphoenolpyruvate + CO2 (R00726, EC 4.1.1.32). Catalysed by phosphoenolpyruvate carboxykinase (GTP): PCK2, PCK1.
- L-Glutamate <=> 2-Oxoglutarate. L-Glutamate + NAD+ + H2O <=> 2-Oxoglutarate + Ammonia + NADH + H+ (R00243, EC 1.4.1.3). Catalysed by glutamate dehydrogenase (NAD(P)+): GLUD1, 101033096.
- 2-Oxoglutarate <=> Succinyl-CoA. 2-Oxoglutarate + CoA + NAD+ <=> Succinyl-CoA + CO2 + NADH + H+ (R08549, EC 1.2.1.105). Catalysed by 2-oxoglutarate dehydrogenase E1 component: OGDH (101030121), OGDHL (101030855); dihydrolipoyl dehydrogenase: DLD; 2-oxoglutarate dehydrogenase E2 component (dihydrolipoamide succinyltransferase): DLST (101041930).
- L-Glutamate <=> 4-Aminobutanoate. L-Glutamate <=> 4-Aminobutanoate + CO2 (R00261, EC 4.1.1.15). Catalysed by glutamate decarboxylase: GAD2 (101034327), GAD1 (101053050).
- 4-Aminobutanoate <=> Succinate semialdehyde. 4-Aminobutanoate + 2-Oxoglutarate <=> Succinate semialdehyde + L-Glutamate (R01648, EC 2.6.1.19). Catalysed by 4-aminobutyrate aminotransferase / (S)-3-amino-2-methylpropionate transaminase: ABAT (101035898).
- L-Glutamate <=> L-Glutamyl-tRNA(Glu). tRNA(Glu) + L-Glutamate + ATP <=> L-Glutamyl-tRNA(Glu) + Diphosphate + AMP (R05578, EC 6.1.1.17). Catalysed by glutamyl-tRNA synthetase: EARS2 (101037061); bifunctional glutamyl/prolyl-tRNA synthetase: EPRS (101042996).
- 5-Aminolevulinate <=> Porphobilinogen. 2 5-Aminolevulinate <=> Porphobilinogen + 2 H2O (R00036, EC 4.2.1.24). Catalysed by porphobilinogen synthase: ALAD (101053185).
- Porphobilinogen <=> Hydroxymethylbilane. 4 Porphobilinogen + H2O <=> Hydroxymethylbilane + 4 Ammonia (R00084, EC 2.5.1.61). Catalysed by hydroxymethylbilane synthase: HMBS (101047953).
- Hydroxymethylbilane <=> Uroporphyrinogen III. Hydroxymethylbilane <=> Uroporphyrinogen III + H2O (R03165, EC 4.2.1.75). Catalysed by uroporphyrinogen-III synthase: UROS (101046569).
- Isocitrate <=> 2-Oxoglutarate. Isocitrate + NAD+ <=> 2-Oxoglutarate + CO2 + NADH + H+ (R00709, EC 1.1.1.41). Catalysed by isocitrate dehydrogenase (NAD+): IDH3G (101032511), 101043727, IDH3A (101050203), IDH3B (101051785).
- 3-Phospho-D-glycerate <=> 3-Phosphonooxypyruvate. 3-Phospho-D-glycerate + NAD+ <=> 3-Phosphonooxypyruvate + NADH + H+ (R01513, EC 1.1.1.95). Catalysed by D-3-phosphoglycerate dehydrogenase / 2-oxoglutarate reductase: PHGDH (101044177).
- D-Ribose 5-phosphate <=> 5-Phospho-alpha-D-ribose 1-diphosphate. ATP + D-Ribose 5-phosphate <=> AMP + 5-Phospho-alpha-D-ribose 1-diphosphate (R01049, EC 2.7.6.1). Catalysed by ribose-phosphate pyrophosphokinase: PRPS2 (101034883), PRPS1 (101039730), PRPS1L1 (101052840).
- L-Pipecolate <=> (S)-2,3,4,5-Tetrahydropyridine-2-carboxylate. L-Pipecolate + Oxygen <=> (S)-2,3,4,5-Tetrahydropyridine-2-carboxylate + Hydrogen peroxide (R02204, EC 1.5.3.7). Catalysed by sarcosine oxidase / L-pipecolate oxidase: PIPOX (101027876).
- L-2-Aminoadipate 6-semialdehyde <=> L-2-Aminoadipate. L-2-Aminoadipate 6-semialdehyde + NAD+ + H2O <=> L-2-Aminoadipate + NADH + H+ (R03102, EC 1.2.1.31). Catalysed by aldehyde dehydrogenase family 7 member A1: ALDH7A1.
- L-2-Aminoadipate 6-semialdehyde <=> L-2-Aminoadipate. L-2-Aminoadipate 6-semialdehyde + NADP+ + H2O <=> L-2-Aminoadipate + NADPH + H+ (R03103, EC 1.2.1.31). Catalysed by aldehyde dehydrogenase family 7 member A1: ALDH7A1.
- L-Serine <=> 5,10-Methylenetetrahydromethanopterin. L-Serine + 5,6,7,8-Tetrahydromethanopterin <=> 5,10-Methylenetetrahydromethanopterin + Glycine + H2O (R09099, EC 2.1.2.1). Catalysed by glycine hydroxymethyltransferase: SHMT2, SHMT1.
- 2-Phospho-D-glycerate <=> 3-Phospho-D-glycerate (R01518, EC 5.4.2.11). Catalysed by 2,3-bisphosphoglycerate-dependent phosphoglycerate mutase: PGAM1 (101028879), PGAM2 (101053434), 104651218; bisphosphoglycerate/phosphoglycerate mutase: BPGM (101031409).
- alpha-D-Glucose 6-phosphate <=> beta-D-Fructose 6-phosphate (R02740, EC 5.3.1.9). Catalysed by glucose-6-phosphate isomerase: GPI.
- Homogentisate <=> 4-Maleylacetoacetate. Homogentisate + Oxygen <=> 4-Maleylacetoacetate (R02519, EC 1.13.11.5). Catalysed by homogentisate 1,2-dioxygenase: HGD (101048663).
- 4-Maleylacetoacetate <=> 4-Fumarylacetoacetate (R03181, EC 5.2.1.2). Catalysed by maleylacetoacetate isomerase: GSTZ1 (101029425).
- 3-Fumarylpyruvate <=> Fumarate + Pyruvate. 3-Fumarylpyruvate + H2O <=> Fumarate + Pyruvate (R01085, EC 3.7.1.5). Catalysed by acylpyruvate hydrolase: FAHD1 (101050974).
- Gentisate aldehyde <=> 2,5-Dihydroxybenzoate. 2,5-Dihydroxybenzoate + Hydrogen peroxide <=> Gentisate aldehyde + Oxygen + H2O (R02657, EC 1.2.3.1). Catalysed by aldehyde oxidase: 101032494, 101033246, 101042764.
- S-(Hydroxymethyl)glutathione <=> S-Formylglutathione. S-(Hydroxymethyl)glutathione + NAD+ <=> S-Formylglutathione + NADH + H+ (R06983, EC 1.1.1.284). Catalysed by S-(hydroxymethyl)glutathione dehydrogenase / alcohol dehydrogenase: ADH5 (101042901).
- S-Formylglutathione <=> Formate. S-Formylglutathione + H2O <=> Formate + Glutathione (R00527, EC 3.1.2.12). Catalysed by S-formylglutathione hydrolase: ESD (101034296).
- 5-Methyltetrahydrofolate <=> 5,10-Methylenetetrahydrofolate. 5-Methyltetrahydrofolate + NADP+ <=> 5,10-Methylenetetrahydrofolate + NADPH + H+ (R01224, EC 1.5.1.53). Catalysed by methylenetetrahydrofolate reductase (NADPH): MTHFR (101043467).
- D-Gluconic acid <=> 6-Phospho-D-gluconate. ATP + D-Gluconic acid <=> ADP + 6-Phospho-D-gluconate (R01737, EC 2.7.1.12). Catalysed by gluconokinase: IDNK (101050707).
- Xanthine <=> Urate. Xanthine + NAD+ + H2O <=> Urate + NADH + H+ (R02103, EC 1.17.1.4). Catalysed by xanthine dehydrogenase/oxidase: XDH (101044169).
- Urate <=> 5-Hydroxyisourate. Urate + Oxygen + H2O <=> 5-Hydroxyisourate + Hydrogen peroxide (R02106, EC 1.7.3.3). Catalysed by urate oxidase: 101040936.
- Allantoate <=> (S)-Ureidoglycolate + Urea. Allantoate + H2O <=> (S)-Ureidoglycolate + Urea (R02422, EC 3.5.3.4). Catalysed by allantoicase: ALLC (101027504).
- Ammonia <=> L-Glutamine. ATP + L-Glutamate + Ammonia <=> ADP + Orthophosphate + L-Glutamine (R00253, EC 6.3.1.2). Catalysed by glutamine synthetase: GLUL (101040323).
- 1,3,7-Trimethyluric acid <=> 3,6,8-Trimethylallantoin. 1,3,7-Trimethyluric acid + Oxygen + 2 H2O <=> 3,6,8-Trimethylallantoin + CO2 + Hydrogen peroxide (R07981, EC 1.7.3.3). Catalysed by urate oxidase: 101040936.
- 3'-Phosphoadenylyl sulfate <=> Adenylyl sulfate. 3'-Phosphoadenylyl sulfate + H2O <=> Adenylyl sulfate + Orthophosphate (R00508, EC 3.1.3.7). Catalysed by 3'(2'), 5'-bisphosphate nucleotidase: BPNT1 (101042690); Golgi-resident PAP phosphatase: IMPAD1 (101040387).
- Sulfite <=> Sulfate. Sulfite + Oxygen + H2O <=> Sulfate + Hydrogen peroxide (R00533, EC 1.8.3.1). Catalysed by sulfite oxidase: SUOX (101028024).
- Hydrogen sulfide <=> S-Sulfanylglutathione. Hydrogen sulfide + Glutathione + Quinone <=> S-Sulfanylglutathione + Hydroquinone (R11929, EC 1.8.5.8). Catalysed by eukaryotic sulfide quinone oxidoreductase: SQRDL (101039585).
- S-Sulfanylglutathione <=> Sulfite. S-Sulfanylglutathione + Oxygen + H2O <=> Glutathione + Sulfite (R08678, EC 1.13.11.18). Catalysed by sulfur dioxygenase: ETHE1 (101049584).
- Methanethiol <=> Hydrogen sulfide. Methanethiol + Oxygen + H2O <=> Hydrogen sulfide + Formaldehyde + Hydrogen peroxide (R01851, EC 1.8.3.4). Catalysed by methanethiol oxidase: SELENBP1 (101036505).
- Thiosulfate <=> Sulfite. Thiosulfate + Cyanide ion <=> Sulfite + Thiocyanate (R01931, EC 2.8.1.1). Catalysed by thiosulfate/3-mercaptopyruvate sulfurtransferase: MPST (101032643), TST (101033177).
- Carbamoyl phosphate <=> Ammonia + CO2. 2 ATP + Ammonia + CO2 + H2O <=> 2 ADP + Orthophosphate + Carbamoyl phosphate (R00149, EC 6.3.4.16). Catalysed by carbamoyl-phosphate synthase (ammonia): CPS1 (101050943).
- D-Glucose 1-phosphate <=> UDP-glucose. UTP + D-Glucose 1-phosphate <=> Diphosphate + UDP-glucose (R00289, EC 2.7.7.9). Catalysed by UTP--glucose-1-phosphate uridylyltransferase: UGP2 (101040416).
- UDP-glucose <=> UDP-glucuronate. UDP-glucose + H2O + 2 NAD+ <=> UDP-glucuronate + 2 NADH + 2 H+ (R00286, EC 1.1.1.22). Catalysed by UDPglucose 6-dehydrogenase: UGDH (101036525).
- O-Phospho-L-serine <=> L-Serine. O-Phospho-L-serine + H2O <=> L-Serine + Orthophosphate (R00582, EC 3.1.3.3). Catalysed by phosphoserine phosphatase: PSPH (101050860).
- Ethanol <=> Acetaldehyde. Ethanol + NADP+ <=> Acetaldehyde + NADPH + H+ (R00746, EC 1.1.1.2). Catalysed by alcohol dehydrogenase (NADP+): AKR1A1 (101054314).
- Ethanol <=> Acetaldehyde. Ethanol + NAD+ <=> Acetaldehyde + NADH + H+ (R00754, EC 1.1.1.1). Catalysed by S-(hydroxymethyl)glutathione dehydrogenase / alcohol dehydrogenase: ADH5.
- D-Fructose <=> D-Fructose 1-phosphate. ATP + D-Fructose <=> ADP + D-Fructose 1-phosphate (R00866, EC 2.7.1.3). Catalysed by ketohexokinase: KHK (101036824).
- D-Fructose 1-phosphate <=> Glycerone phosphate. D-Fructose 1-phosphate <=> Glycerone phosphate + D-Glyceraldehyde (R02568, EC 4.1.2.13). Catalysed by fructose-bisphosphate aldolase, class I: ALDOA, ALDOB, ALDOC.
- alpha-D-Glucose <=> beta-D-Glucose (R01602, EC 5.1.3.3). Catalysed by aldose 1-epimerase: GALM (101046923).
- D-Glucono-1,5-lactone <=> D-Gluconic acid. D-Glucono-1,5-lactone + H2O <=> D-Gluconic acid (R01519, EC 3.1.1.17). Catalysed by gluconolactonase: RGN (101038710).
- beta-D-Glucose <=> beta-D-Glucose 6-phosphate. ATP + beta-D-Glucose <=> ADP + beta-D-Glucose 6-phosphate (R01600, EC 2.7.1.1, 2.7.1.2). Catalysed by hexokinase: HK3 (101029285), HK1 (101047051), HK2 (101047634), HKDC1 (101049162); glucokinase: GCK (101027980).
- beta-D-Glucose <=> beta-D-Glucose 6-phosphate. beta-D-Glucose + ADP <=> beta-D-Glucose 6-phosphate + AMP (R09086, EC 2.7.1.147). Catalysed by ADP-dependent glucokinase: ADPGK (101050870).
- alpha-D-Glucose <=> alpha-D-Glucose 6-phosphate. ATP + alpha-D-Glucose <=> ADP + alpha-D-Glucose 6-phosphate (R01786, EC 2.7.1.1, 2.7.1.2). Catalysed by hexokinase: HK3, HK1, HK2, HKDC1; glucokinase: GCK.
- alpha-D-Glucose <=> alpha-D-Glucose 6-phosphate. alpha-D-Glucose + ADP <=> alpha-D-Glucose 6-phosphate + AMP (R09085, EC 2.7.1.147). Catalysed by ADP-dependent glucokinase: ADPGK.
- D-Glucose 1-phosphate <=> alpha-D-Glucose 6-phosphate (R00959, EC 5.4.2.2). Catalysed by phosphoglucomutase: PGM1 (101033945); phosphoglucomutase / phosphopentomutase: PGM2 (101031051).
- Butanoyl-CoA <=> Crotonoyl-CoA. Butanoyl-CoA + FAD <=> FADH2 + Crotonoyl-CoA (R01175, EC 1.3.8.1). Catalysed by butyryl-CoA dehydrogenase: ACADS (101049174).
- Benzoyl phosphate <=> Benzoate. Benzoyl phosphate + H2O <=> Benzoate + Orthophosphate (R01421, EC 3.6.1.7). Catalysed by acylphosphatase: ACYP2 (101031015), ACYP1 (101043931).
- Pyridoxal <=> 4-Pyridoxate. Pyridoxal + Oxygen + H2O <=> 4-Pyridoxate + Hydrogen peroxide (R01709, EC 1.2.3.1). Catalysed by aldehyde oxidase: 101032494, 101033246, 101042764.
- Pyridoxamine <=> Pyridoxal. Pyridoxamine + H2O + Oxygen <=> Pyridoxal + Ammonia + Hydrogen peroxide (R01710, EC 1.4.3.5). Catalysed by pyridoxamine 5'-phosphate oxidase: PNPO (101033601).
- Pyridoxine <=> Pyridoxal. Pyridoxine + Oxygen <=> Pyridoxal + Hydrogen peroxide (R01711, EC 1.4.3.5). Catalysed by pyridoxamine 5'-phosphate oxidase: PNPO.
- (S)-Lactate <=> Pyruvate. (S)-Lactate + NAD+ <=> Pyruvate + NADH + H+ (R00703, EC 1.1.1.27). Catalysed by L-lactate dehydrogenase: 101029986, LDHB (101041318), LDHAL6B (101045050), 101047174, 101047497, LDHAL6A (101048261).
- epsilon-Caprolactone <=> 6-Hydroxyhexanoic acid. epsilon-Caprolactone + H2O <=> 6-Hydroxyhexanoic acid (R03751, EC 3.1.1.17). Catalysed by gluconolactonase: RGN.
- 6-Hydroxyhexanoic acid <=> Adipate semialdehyde. 6-Hydroxyhexanoic acid + NADP+ <=> Adipate semialdehyde + NADPH + H+ (R05231, EC 1.1.1.2). Catalysed by alcohol dehydrogenase (NADP+): AKR1A1.
- 3-Hydroxy-3-(4-methylpent-3-en-1-yl)glutaryl-CoA <=> 7-Methyl-3-oxo-6-octenoyl-CoA. 3-Hydroxy-3-(4-methylpent-3-en-1-yl)glutaryl-CoA <=> 7-Methyl-3-oxo-6-octenoyl-CoA + Acetate (R08090, EC 4.1.3.4). Catalysed by hydroxymethylglutaryl-CoA lyase: HMGCL (101039725), HMGCLL1 (101043526).
- 3-Hydroxy-5-methylhex-4-enoyl-CoA <=> 5-Methyl-3-oxo-4-hexenoyl-CoA. 3-Hydroxy-5-methylhex-4-enoyl-CoA + NAD+ <=> 5-Methyl-3-oxo-4-hexenoyl-CoA + NADH + H+ (R08094, EC 1.1.1.35). Catalysed by 3-hydroxyacyl-CoA dehydrogenase: HADH.
- O-Phospho-L-serine <=> 3-Phosphonooxypyruvate. O-Phospho-L-serine + 2-Oxoglutarate <=> 3-Phosphonooxypyruvate + L-Glutamate (R04173, EC 2.6.1.52). Catalysed by phosphoserine aminotransferase: PSAT1 (101044552).
- Protoanemonin <=> cis-Acetylacrylate. Protoanemonin + H2O <=> cis-Acetylacrylate (R05510, EC 3.1.1.45). Catalysed by carboxymethylenebutenolidase: CMBL (101039819).
- cis-4-Carboxymethylenebut-2-en-4-olide <=> 2-Maleylacetate. cis-4-Carboxymethylenebut-2-en-4-olide + H2O <=> 2-Maleylacetate (R03893, EC 3.1.1.45). Catalysed by carboxymethylenebutenolidase: CMBL.
- Chloroacetaldehyde <=> Chloroacetic acid. Chloroacetaldehyde + NAD+ + H2O <=> Chloroacetic acid + NADH + H+ (R05286, EC 1.2.1.3). Catalysed by aldehyde dehydrogenase (NAD+): ALDH16A1, ALDH2, ALDH1B1, ALDH3A2.
- trans-3-Chloro-2-propene-1-ol <=> trans-3-Chloroallyl aldehyde. trans-3-Chloro-2-propene-1-ol + NAD+ <=> trans-3-Chloroallyl aldehyde + NADH + H+ (R05233, EC 1.1.1.1). Catalysed by S-(hydroxymethyl)glutathione dehydrogenase / alcohol dehydrogenase: ADH5.
- trans-3-Chloroallyl aldehyde <=> trans-3-Chloroacrylic acid. trans-3-Chloroallyl aldehyde + H2O <=> trans-3-Chloroacrylic acid + 2 H+ (R05237, EC 1.2.1.3). Catalysed by aldehyde dehydrogenase (NAD+): ALDH16A1, ALDH2, ALDH1B1, ALDH3A2.
- cis-3-Chloro-2-propene-1-ol <=> cis-3-Chloroallyl aldehyde. cis-3-Chloro-2-propene-1-ol + NAD+ <=> cis-3-Chloroallyl aldehyde + NADH + H+ (R05234, EC 1.1.1.1). Catalysed by S-(hydroxymethyl)glutathione dehydrogenase / alcohol dehydrogenase: ADH5.
- cis-3-Chloroallyl aldehyde <=> cis-3-Chloroacrylic acid. cis-3-Chloroallyl aldehyde + H2O <=> cis-3-Chloroacrylic acid + 2 H+ (R05238, EC 1.2.1.3). Catalysed by aldehyde dehydrogenase (NAD+): ALDH16A1, ALDH2, ALDH1B1, ALDH3A2.
- Phenylacetaldehyde <=> Phenylacetic acid. Phenylacetaldehyde + NAD+ + H2O <=> Phenylacetic acid + NADH + H+ (R02536, EC 1.2.1.5). Catalysed by aldehyde dehydrogenase (NAD(P)+): ALDH3B2, ALDH3A1, ALDH3B1.
- Phenylacetaldehyde <=> Phenylacetic acid. Phenylacetaldehyde + NADP+ + H2O <=> Phenylacetic acid + NADPH + H+ (R02537, EC 1.2.1.5). Catalysed by aldehyde dehydrogenase (NAD(P)+): ALDH3B2, ALDH3A1, ALDH3B1.
- cis-2-Chloro-4-carboxymethylenebut-2-en-1,4-olide <=> 2-Chloromaleylacetate. cis-2-Chloro-4-carboxymethylenebut-2-en-1,4-olide + H2O <=> 2-Chloromaleylacetate (R05511, EC 3.1.1.45). Catalysed by carboxymethylenebutenolidase: CMBL.
- trans-4-Carboxymethylenebut-2-en-4-olide <=> 2-Maleylacetate. trans-4-Carboxymethylenebut-2-en-4-olide + H2O <=> 2-Maleylacetate (R06838, EC 3.1.1.45). Catalysed by carboxymethylenebutenolidase: CMBL.
- 2,5-Dichloro-carboxymethylenebut-2-en-4-olide <=> 2,5-Dichloro-4-oxohex-2-enedioate. 2,5-Dichloro-carboxymethylenebut-2-en-4-olide + H2O <=> 2,5-Dichloro-4-oxohex-2-enedioate (R06835, EC 3.1.1.45). Catalysed by carboxymethylenebutenolidase: CMBL.
- 1-Hydroxymethylnaphthalene <=> 1-Naphthaldehyde. 1-Hydroxymethylnaphthalene + NAD+ <=> 1-Naphthaldehyde + NADH + H+ (R06917, EC 1.1.1.1). Catalysed by S-(hydroxymethyl)glutathione dehydrogenase / alcohol dehydrogenase: ADH5.
- (2-Naphthyl)methanol <=> 2-Naphthaldehyde. (2-Naphthyl)methanol + NAD+ <=> 2-Naphthaldehyde + NADH + H+ (R06927, EC 1.1.1.1). Catalysed by S-(hydroxymethyl)glutathione dehydrogenase / alcohol dehydrogenase: ADH5.
- 2,4-Diamino-6-nitrotoluene <=> 4-Acetamido-2-amino-6-nitrotoluene. 2,4-Diamino-6-nitrotoluene + Acetyl-CoA <=> 4-Acetamido-2-amino-6-nitrotoluene + CoA (R08036, EC 2.3.1.5). Catalysed by arylamine N-acetyltransferase: NAT1 (101045716), NAT2 (101047286).
- 5-Fluoromuconolactone <=> 2-Maleylacetate. 5-Fluoromuconolactone + H2O <=> 2-Maleylacetate + Hydrofluoric acid (R08120, EC 3.1.1.45). Catalysed by carboxymethylenebutenolidase: CMBL.
- 4-Fluoromuconolactone <=> 2-Maleylacetate. 4-Fluoromuconolactone + H2O <=> 2-Maleylacetate + Hydrofluoric acid (R08121, EC 3.1.1.45). Catalysed by carboxymethylenebutenolidase: CMBL.
- L-Fucose <=> L-Fucono-1,5-lactone. L-Fucose + NAD+ <=> L-Fucono-1,5-lactone + NADH + H+ (R08926, EC 1.1.1.122). Catalysed by D-threo-aldose 1-dehydrogenase: HSD17B14 (101038719).
- L-Fuconate <=> 2-Dehydro-3-deoxy-L-fuconate. L-Fuconate <=> 2-Dehydro-3-deoxy-L-fuconate + H2O (R03688, EC 4.2.1.68). Catalysed by L-fuconate dehydratase: ENOSF1 (101027411).
- 2,3,5-Trichlorodienelactone <=> 2,3,5-Trichloromaleylacetate. 2,3,5-Trichlorodienelactone + H2O <=> 2,3,5-Trichloromaleylacetate (R09136, EC 3.1.1.45). Catalysed by carboxymethylenebutenolidase: CMBL.
- 3-Chloro-2-methyldienelactone <=> 3-Chloro-2-methylmaleylacetate. 3-Chloro-2-methyldienelactone + H2O <=> 3-Chloro-2-methylmaleylacetate (R09220, EC 3.1.1.45). Catalysed by carboxymethylenebutenolidase: CMBL.
- 2-Chloro-5-methyl-cis-dienelactone <=> 2-Chloro-5-methylmaleylacetate. 2-Chloro-5-methyl-cis-dienelactone + H2O <=> 2-Chloro-5-methylmaleylacetate (R09222, EC 3.1.1.45). Catalysed by carboxymethylenebutenolidase: CMBL.

Other genes on the map
- AMACR (101049818): alpha-methylacyl-CoA racemase [K01796; EC 5.1.99.4]
- FUOM (101047945): L-fucose mutarotase [K02431; EC 5.1.3.29]
- PDHX (101027781): dihydrolipoamide dehydrogenase-binding protein of pyruvate dehydrogenase complex [K13997]

Modules complete in this genome
- Pentose phosphate pathway (Pentose phosphate cycle) (M00004)
- Pentose phosphate pathway, oxidative phase, glucose-6P => ribulose-5P (M00006)
- Pentose phosphate pathway, non-oxidative phase, fructose-6P => ribose-5P (M00007)
